One subsystem of AGORA2 Blautia torques ERR2230104, a genome-scale metabolic model of Blautia torques ERR2230104, version 2.01: 7 reactions and 4 genes.

1. Erythrose 4-phosphate dehydrogenase, EC 1.2.1.72
   D-Erythrose 4-phosphate + H2O + NAD+ <-> 4-Phospho-D-erythronate + 2 H+ + NADH  (cytosol)
   Genes: ERR2230104.contigs.RAST.CDS.590

2. Pyridoxine biosynthesis glutamine amidotransferase, EC 2.4.2.-
   Glyceraldehyde 3-phosphate + L-glutamine + D-ribulose 5-phosphate(2-) -> L-glutamate + 3 H2O + H+ + phosphate + Pyridoxal 5-phosphate  (cytosol)

3. O-Phospho-4-hydroxy-L-threonine:2-oxoglutarate aminotransferase, EC 2.6.1.52
   L-glutamate + 2-Oxo-3-hydroxy-4-phosphobutanoate <-> 2-Oxoglutarate + O-Phospho-4-hydroxy-L-threonine  (cytosol)
   Genes: ERR2230104.contigs.RAST.CDS.820

4. 4-Hydroxy-L-threonine synthase, EC 4.2.3.1
   H2O + O-Phospho-4-hydroxy-L-threonine -> 4-Hydroxy-L-threonine + phosphate  (cytosol)
   Genes: ERR2230104.contigs.RAST.CDS.1059

5. Pyridoxamine Kinase, EC 2.7.1.35
   ATP + Pyridoxamine -> ADP + H+ + Pyridoxamine 5-phosphate  (cytosol)
   Genes: ERR2230104.contigs.RAST.CDS.1797

6. Pyridoxal Kinase, EC 2.7.1.35
   ATP + Pyridoxal -> ADP + H+ + Pyridoxal 5-phosphate  (cytosol)
   Genes: ERR2230104.contigs.RAST.CDS.1797

7. Pyridoxine Kinase, EC 2.7.1.35
   ATP + Pyridoxine -> ADP + H+ + Pyridoxine 5-phosphate  (cytosol)
   Genes: ERR2230104.contigs.RAST.CDS.1797

Genes: ERR2230104.contigs.RAST.CDS.1059, ERR2230104.contigs.RAST.CDS.590, ERR2230104.contigs.RAST.CDS.820, ERR2230104.contigs.RAST.CDS.1797

Subsystem: Vitamin B6 metabolism